One subsystem of Lactococcus_lactis_MG1363 (cnapy-org/metabolic-pathway-maps), a genome-scale metabolic model of Lactococcus lactis: 4 reactions.

1. Amylomaltase maltotriose, EC 2.4.1.25
   Maltose + Maltotriose → D Glucose + Maltotetraose  (cytosol)

2. Amylomaltase maltotetraose, EC 2.4.1.25
   Maltose + Maltotetraose → D Glucose + Maltopentaose  (cytosol)

3. Amylomaltase maltopentaose, EC 2.4.1.25
   Maltose + Maltopentaose → D Glucose + Maltohexaose  (cytosol)

4. Amylomaltase maltohexaose, EC 2.4.1.25
   Maltose + Maltohexaose → D Glucose + Maltoheptaose  (cytosol)

Subsystem: GENE ASSOCIATION: llmg 1875PROTEIN CLASS: 2.4.1.25PROTEIN ASSOCIATION: MalQ